iG2583_1286 (pascalaldo/bigg_models_data): Transport, Outer Membrane Porin (part 1 of 2)
Organism: an organism or community that the file does not name
271 reactions and 7 genes.

- (R)-Propane-1,2-diol [extracellular space] <=> (R)-Propane-1,2-diol [periplasm]. (R)-Propane-1,2-diol transport via diffusion (extracellular to periplasm), encoded by G2583_0277 or G2583_1164 or G2583_1752 or G2583_2756.
- (S)-Propane-1,2-diol [extracellular space] <=> (S)-Propane-1,2-diol [periplasm]. (S)-Propane-1,2-diol transport via diffusion (extracellular to periplasm), encoded by G2583_0277 or G2583_1164 or G2583_1752 or G2583_2756.
- 2',3'-Cyclic AMP [extracellular space] <=> 2',3'-Cyclic AMP [periplasm]. 23cAMP transport via diffusion (extracellular to periplasm), encoded by G2583_0277 or G2583_1164 or G2583_1752 or G2583_2756.
- 2',3'-Cyclic CMP [extracellular space] <=> 2',3'-Cyclic CMP [periplasm]. 23cCMP transport via diffusion (extracellular to periplasm), encoded by G2583_0277 or G2583_1164 or G2583_1752 or G2583_2756.
- 2',3'-Cyclic GMP [extracellular space] <=> 2',3'-Cyclic GMP [periplasm]. 23cGMP transport via diffusion (extracellular to periplasm), encoded by G2583_0277 or G2583_1164 or G2583_1752 or G2583_2756.
- 2',3'-Cyclic UMP [extracellular space] <=> 2',3'-Cyclic UMP [periplasm]. 23cUMP transport via diffusion (extracellular to periplasm), encoded by G2583_0277 or G2583_1164 or G2583_1752 or G2583_2756.
- 2,3-diaminopropionate [extracellular space] <=> 2,3-diaminopropionate [periplasm]. 2,3-diaminopropionate transport via diffusion, encoded by G2583_0277 or G2583_1164 or G2583_1752 or G2583_2756.
- meso-2,6-Diaminoheptanedioate [extracellular space] <=> meso-2,6-Diaminoheptanedioate [periplasm]. meso-2,6-Diaminoheptanedioate transport via diffusion (extracellular to periplasm), encoded by G2583_0277 or G2583_1164 or G2583_1752 or G2583_2756.
- 3,4-Dihydroxyphenylacetaldehyde [extracellular space] <=> 3,4-Dihydroxyphenylacetaldehyde [periplasm]. dihydroxyphenylacetaldehyde transport via diffusion (extracellular to periplasm), encoded by G2583_0277 or G2583_1164 or G2583_1752 or G2583_2756.
- 3'-AMP [extracellular space] <=> 3'-AMP [periplasm]. 3AMP transport via diffusion (extracellular to periplasm), encoded by G2583_0277 or G2583_1164 or G2583_1752 or G2583_2756.
- 3'-cmp [extracellular space] <=> 3'-cmp [periplasm]. 3CMP transport via diffusion (extracellular to periplasm), encoded by G2583_0277 or G2583_1164 or G2583_1752 or G2583_2756.
- 3'-GMP [extracellular space] <=> 3'-GMP [periplasm]. 3GMP transport via diffusion (extracellular to periplasm), encoded by G2583_1164 or G2583_1752 or G2583_2756 or G2583_0277.
- 3-Hydroxypropanoate [extracellular space] <=> 3-Hydroxypropanoate [periplasm]. 3-hydroxypropionate transport via diffusion (extracellular to periplasm), encoded by G2583_1752 or G2583_1164 or G2583_2756 or G2583_0277.
- L-alanine-D-glutamate-meso-2,6-diaminoheptanedioate [extracellular space] <=> L-alanine-D-glutamate-meso-2,6-diaminoheptanedioate [periplasm]. LalaDgluMdap (tripeptide) transport via diffusion (extracellular to periplasm), encoded by G2583_0277 or G2583_1164 or G2583_1752 or G2583_2756.
- 3'-UMP [extracellular space] <=> 3'-UMP [periplasm]. 3UMP transport via diffusion (extracellular to periplasm), encoded by G2583_0277 or G2583_1164 or G2583_1752 or G2583_2756.
- 4-Hydroxyphenylacetaldehyde [extracellular space] <=> 4-Hydroxyphenylacetaldehyde [periplasm]. 4-hydroxyphenylacetaldehyde transport via diffusion (extracellular to periplasm), encoded by G2583_0277 or G2583_1164 or G2583_1752 or G2583_2756.
- L-alanine-D-glutamate-meso-2,6-diaminoheptanedioate-D-alanine [extracellular space] <=> L-alanine-D-glutamate-meso-2,6-diaminoheptanedioate-D-alanine [periplasm]. LalaDgluMdapDala (pentapeptide) transport via diffusion (extracellular to periplasm), encoded by G2583_0277 or G2583_1164 or G2583_1752 or G2583_2756.
- 5-Dehydro-D-gluconate [extracellular space] <=> 5-Dehydro-D-gluconate [periplasm]. 5-Dehydro-D-gluconate transport via diffusion (extracellular to periplasm), encoded by G2583_0277 or G2583_1164 or G2583_2756 or G2583_1752.
- 5-Methylthio-D-ribose [extracellular space] <=> 5-Methylthio-D-ribose [periplasm]. 5-Methylthio-D-ribose transport via proton diffusion (extracellular to periplasm), encoded by G2583_1752 or G2583_1164 or G2583_2756 or G2583_0277.
- 4-Aminobutanoate [extracellular space] <=> 4-Aminobutanoate [periplasm]. 4-aminobutyrate transport via diffusion (extracellular to periplasm), encoded by G2583_0277 or G2583_1164 or G2583_1752 or G2583_2756.
- Acetoacetate [extracellular space] <=> Acetoacetate [periplasm]. acetoacetate transport via diffusion (extracellular to periplasm), encoded by G2583_0277 or G2583_1164 or G2583_1752 or G2583_2756.
- Acetaldehyde [extracellular space] <=> Acetaldehyde [periplasm]. acetaldehyde transport via diffusion (extracellular to periplasm), encoded by G2583_0277 or G2583_1164 or G2583_1752 or G2583_2756.
- N-Acetyl-D-galactosamine 1-phosphate [extracellular space] <=> N-Acetyl-D-galactosamine 1-phosphate [periplasm]. N-acetyl-D-galactosamine 1-phosphate transport via diffusion (extracellular to periplasm), encoded by G2583_0277 or G2583_1164 or G2583_1752 or G2583_2756.
- N-Acetyl-D-galactosamine [extracellular space] <=> N-Acetyl-D-galactosamine [periplasm]. N-acetyl-D-galactosamine transport via diffusion (extracellular to periplasm), encoded by G2583_0277 or G2583_1164 or G2583_1752 or G2583_2756.
- N-Acetyl-D-glucosamine 1-phosphate [extracellular space] <=> N-Acetyl-D-glucosamine 1-phosphate [periplasm]. N-acetyl-D-glucosamine 1-phosphate transport via diffusion (extracellular to periplasm), encoded by G2583_0277 or G2583_1164 or G2583_1752 or G2583_2756.
- N-Acetyl-D-glucosamine [extracellular space] <=> N-Acetyl-D-glucosamine [periplasm]. N-Acetyl-D-glucosamine transport via diffusion (extracellular to periplasm), encoded by G2583_0277 or G2583_1164 or G2583_1752 or G2583_2756.
- N-Acetyl-D-mannosamine [extracellular space] <=> N-Acetyl-D-mannosamine [periplasm]. N-acetyl-D-mannosamine transport via diffusion (extracellular to periplasm), encoded by G2583_0277 or G2583_1164 or G2583_1752 or G2583_2756.
- N-Acetylmuramate [extracellular space] => N-Acetylmuramate [periplasm]. N-acetylmuramate transport via diffusion (extracellular to periplasm), encoded by G2583_0277 or G2583_1164 or G2583_1752 or G2583_2756.
- O-Acetyl-L-serine [extracellular space] <=> O-Acetyl-L-serine [periplasm]. O-Acetyl-L-serine transport via diffusion (extracellular to periplasm), encoded by G2583_1752 or G2583_2756 or G2583_0277 or G2583_1164.
- Acetate [extracellular space] <=> Acetate [periplasm]. Acetate transport via diffusion (extracellular to periplasm), encoded by G2583_0277 or G2583_1164 or G2583_1752 or G2583_2756.
- Adenine [extracellular space] <=> Adenine [periplasm]. adenine transport via diffusion (extracellular to periplasm), encoded by G2583_0277 or G2583_1164 or G2583_1752 or G2583_2756.
- Agmatine [extracellular space] <=> Agmatine [periplasm]. agmatine transport via diffusion (extracellular to periplasm), encoded by G2583_0277 or G2583_1164 or G2583_1752 or G2583_2756.
- 2-Oxoglutarate [extracellular space] <=> 2-Oxoglutarate [periplasm]. alpha-ketoglutarate transport via diffusion (extracellular to periplasm), encoded by G2583_0277 or G2583_1164 or G2583_1752 or G2583_2756.
- D-Alanyl-D-alanine [extracellular space] <=> D-Alanyl-D-alanine [periplasm]. D-alanyl-D-alanine (DalaDala) transport via diffusion (extracellular to periplasm), encoded by G2583_0277 or G2583_1164 or G2583_1752 or G2583_2756.
- L-Alanine [extracellular space] <=> L-Alanine [periplasm]. L-alanine transport via diffusion (extracellular to periplasm), encoded by G2583_0277 or G2583_1164 or G2583_1752 or G2583_2756.
- Allantoin [extracellular space] <=> Allantoin [periplasm]. allantoin transport via diffusion (extracellular to periplasm), encoded by G2583_0277 or G2583_1164 or G2583_1752 or G2583_2756.
- D-Allose [extracellular space] <=> D-Allose [periplasm]. Allose transport via diffusion (extracellular to periplasm), encoded by G2583_0277 or G2583_1164 or G2583_1752 or G2583_2756.
- AMP [extracellular space] <=> AMP [periplasm]. AMP transport via diffusion (extracellular to periplasm), encoded by G2583_2756 or G2583_1164 or G2583_1752 or G2583_0277.
- N-Acetyl-D-glucosamine(anhydrous)N-Acetylmuramic acid [extracellular space] <=> N-Acetyl-D-glucosamine(anhydrous)N-Acetylmuramic acid [periplasm]. GlcNAc-anhMurNAc transport via diffusion (extracellular to periplasm), encoded by G2583_0277 or G2583_1164 or G2583_1752 or G2583_2756.
- Arbutin [extracellular space] => Arbutin [periplasm]. arbutin transport via diffusion (extracellular to periplasm), encoded by G2583_2756 or G2583_1752 or G2583_0277 or G2583_1164.
- L-Arabinose [extracellular space] <=> L-Arabinose [periplasm]. L-arabinose transport via diffusion (extracellular to periplasm), encoded by G2583_0277 or G2583_1164 or G2583_1752 or G2583_2756.
- L-Arginine [extracellular space] <=> L-Arginine [periplasm]. L-arginine transport via diffusion (extracellular to periplasm), encoded by G2583_0277 or G2583_1164 or G2583_1752 or G2583_2756.
- L-Ascorbate [extracellular space] <=> L-Ascorbate [periplasm]. L-ascorbate transport via diffusion (extracellular to periplasm), encoded by G2583_0277 or G2583_1164 or G2583_1752 or G2583_2756.
- L-Asparagine [extracellular space] <=> L-Asparagine [periplasm]. L-asparagine transport via diffusion (extracellular to periplasm), encoded by G2583_0277 or G2583_1164 or G2583_1752 or G2583_2756.
- arsenite [extracellular space] <=> arsenite [periplasm]. arsenite transport via diffusion (extracellular to periplasm), encoded by G2583_0277 or G2583_1164 or G2583_1752 or G2583_2756.
- L-Aspartate [extracellular space] <=> L-Aspartate [periplasm]. L-aspartate transport via diffusion (extracellular to periplasm), encoded by G2583_0277 or G2583_1164 or G2583_1752 or G2583_2756.
- beta-Alanine [extracellular space] <=> beta-Alanine [periplasm]. beta-alanine transport via diffusion (extracellular to periplasm), encoded by G2583_0277 or G2583_1164 or G2583_1752 or G2583_2756.
- Biotin [extracellular space] <=> Biotin [periplasm]. Biotin transport via diffusion (extracellular to periplasm), encoded by G2583_2756 or G2583_1752 or G2583_0277 or G2583_1164.
- butanesulfonate [extracellular space] <=> butanesulfonate [periplasm]. butanesulfonate transport via diffusion (extracellular to periplasm), encoded by G2583_0277 or G2583_1164 or G2583_1752 or G2583_2756.
- Butyrate (n-C4:0) [extracellular space] <=> Butyrate (n-C4:0) [periplasm]. Butyrate transport via diffusion (extracellular to periplasm), encoded by G2583_0277 or G2583_1164 or G2583_1752 or G2583_2756.
- Calcium [extracellular space] <=> Calcium [periplasm]. calcium (Ca+2) transport via diffusion (extracellular to periplasm) (EC 3.6.3.8), encoded by G2583_0277 or G2583_1164 or G2583_1752 or G2583_2756.
- Cadmium [extracellular space] <=> Cadmium [periplasm]. cadmium (Cd+2) transport via diffusion (extracellular to periplasm), encoded by G2583_0277 or G2583_1164 or G2583_1752 or G2583_2756.
- Cys-Gly [extracellular space] <=> Cys-Gly [periplasm]. L-Cysteinylglycine transport via diffusion (extracellular to periplasm), encoded by G2583_0277 or G2583_1164 or G2583_1752 or G2583_2756.
- Choline [extracellular space] <=> Choline [periplasm]. choline transport via diffusion (extracellular to periplasm), encoded by G2583_0277 or G2583_1164 or G2583_1752 or G2583_2756.
- N,N'-diacetylchitobiose [extracellular space] <=> N,N'-diacetylchitobiose [periplasm]. chitobiose transport via diffusion (extracellular to periplasm), encoded by G2583_2756 or G2583_1164 or G2583_1752 or G2583_0277.
- Citrate [extracellular space] <=> Citrate [periplasm]. citrate transport via diffusion (extracellular to periplasm), encoded by G2583_0277 or G2583_1164 or G2583_1752 or G2583_2756.
- Chloride [extracellular space] <=> Chloride [periplasm]. chloride (Cl-1) transport via diffusion (extracellular to periplasm), encoded by G2583_0277 or G2583_1164 or G2583_1752 or G2583_2756.
- CMP [extracellular space] <=> CMP [periplasm]. CMP transport via diffusion (extracellular to periplasm), encoded by G2583_0277 or G2583_1164 or G2583_1752 or G2583_2756.
- Chloramphenicol [extracellular space] <=> Chloramphenicol [periplasm]. Chloramphenicol transport via diffusion (extracellular to periplasm), encoded by G2583_1752 or G2583_2756 or G2583_1164 or G2583_0277.
- CO2 [extracellular space] <=> CO2 [periplasm]. CO2 transport via diffusion (extracellular to periplasm), encoded by G2583_0277 or G2583_1164 or G2583_1752 or G2583_2756.
- Co2+ [extracellular space] <=> Co2+ [periplasm]. cobalt (Co+2) transport via diffusion (extracellular to periplasm), encoded by G2583_0277 or G2583_1164 or G2583_1752 or G2583_2756.
- D-Carnitine [extracellular space] <=> D-Carnitine [periplasm]. D-carnitine transport via diffusion (extracellular to periplasm), encoded by G2583_1752 or G2583_2756 or G2583_1164 or G2583_0277.
- L-Carnitine [extracellular space] <=> L-Carnitine [periplasm]. L-carnitine transport via diffusion (extracellular to periplasm), encoded by G2583_0277 or G2583_1164 or G2583_1752 or G2583_2756.
- Cytosine [extracellular space] <=> Cytosine [periplasm]. cytosine transport via diffusion (extracellular to periplasm), encoded by G2583_0277 or G2583_1164 or G2583_1752 or G2583_2756.
- Cu2+ [extracellular space] <=> Cu2+ [periplasm]. copper (Cu+2) transport via diffusion (extracellular to periplasm), encoded by G2583_2756 or G2583_0277 or G2583_1164 or G2583_1752.
- Cu+ [extracellular space] <=> Cu+ [periplasm]. copper (Cu+1) transport via diffusion (extracellular to periplasm), encoded by G2583_0277 or G2583_1164 or G2583_1752 or G2583_2756.
- Hydrogen cyanide [extracellular space] <=> Hydrogen cyanide [periplasm]. Cyanide transport via diffusion (extracellular to periplasm), encoded by G2583_0277 or G2583_1164 or G2583_1752 or G2583_2756.
- Cyanate [extracellular space] <=> Cyanate [periplasm]. Cyanate transport via diffusion (extracellular to periplasm), encoded by G2583_0277 or G2583_1164 or G2583_1752 or G2583_2756.
- D-Cysteine [extracellular space] <=> D-Cysteine [periplasm]. D-cysteine transport via diffusion (extracellular to periplasm), encoded by G2583_0277 or G2583_1164 or G2583_1752 or G2583_2756.
- L-Cysteine [extracellular space] <=> L-Cysteine [periplasm]. L-cysteine transport via diffusion (extracellular to periplasm), encoded by G2583_0277 or G2583_1164 or G2583_1752 or G2583_2756.
- Cytidine [extracellular space] <=> Cytidine [periplasm]. cytidine transport via diffusion (extracellular to periplasm), encoded by G2583_0277 or G2583_1164 or G2583_1752 or G2583_2756.
- D-Lactate [extracellular space] <=> D-Lactate [periplasm]. D-lactate transport via diffusion (extracellular to periplasm), encoded by G2583_0277 or G2583_1164 or G2583_1752 or G2583_2756.
- D-Alanine [extracellular space] <=> D-Alanine [periplasm]. D-Alanine transport via diffusion (extracellular to periplasm), encoded by G2583_0277 or G2583_1164 or G2583_1752 or G2583_2756.
- dAMP [extracellular space] <=> dAMP [periplasm]. dAMP transport via diffusion (extracellular to periplasm), encoded by G2583_0277 or G2583_1164 or G2583_1752 or G2583_2756.
- 1,5-Diaminopentane [extracellular space] <=> 1,5-Diaminopentane [periplasm]. 1,5-Diaminopentane transport via diffusion (extracellular to periplasm), encoded by G2583_0277 or G2583_1164 or G2583_1752 or G2583_2756.
- Decanoate (n-C10:0) [extracellular space] <=> Decanoate (n-C10:0) [periplasm]. Decanoate transport via diffusion (extracellular to periplasm), encoded by G2583_0277 or G2583_1164 or G2583_1752 or G2583_2756.
- dCMP [extracellular space] <=> dCMP [periplasm]. dCMP transport via diffusion (extracellular to periplasm), encoded by G2583_0277 or G2583_1164 or G2583_1752 or G2583_2756.
- 2-Dehydro-3-deoxy-D-gluconate [extracellular space] <=> 2-Dehydro-3-deoxy-D-gluconate [periplasm]. 2-dehydro-3-deoxy-D-gluconate transport via diffusion (extracellular to periplasm), encoded by G2583_1164 or G2583_1752 or G2583_2756 or G2583_0277.
- dGMP [extracellular space] <=> dGMP [periplasm]. dGMP transport via diffusion (extracellular to periplasm), encoded by G2583_0277 or G2583_1164 or G2583_1752 or G2583_2756.
- Deoxyguanosine [extracellular space] <=> Deoxyguanosine [periplasm]. deoxyguanosine transport via diffusion (extracellular to periplasm), encoded by G2583_0277 or G2583_1164 or G2583_1752 or G2583_2756.
- Dihydroxyacetone [extracellular space] <=> Dihydroxyacetone [periplasm]. Dihydroxyacetone transport via diffusion (extracellular to periplasm), encoded by G2583_0277 or G2583_1164 or G2583_1752 or G2583_2756.
- dIMP [extracellular space] <=> dIMP [periplasm]. dIMP transport via diffusion (extracellular to periplasm), encoded by G2583_0277 or G2583_1164 or G2583_1752 or G2583_2756.
- Deoxyinosine [extracellular space] <=> Deoxyinosine [periplasm]. deoxyinosine transport via diffusion (extracellular to periplasm), encoded by G2583_0277 or G2583_1164 or G2583_1752 or G2583_2756.
- Dimethyl sulfoxide [extracellular space] <=> Dimethyl sulfoxide [periplasm]. Dimethyl sulfoxide transport via diffusion (extracellular to periplasm), encoded by G2583_0277 or G2583_1164 or G2583_1752 or G2583_2756.
- Dimethyl sulfide [extracellular space] <=> Dimethyl sulfide [periplasm]. Dimethyl sulfide transport via diffusion (extracellular to periplasm), encoded by G2583_0277 or G2583_1164 or G2583_1752 or G2583_2756.
- Dopamine [extracellular space] <=> Dopamine [periplasm]. dopamine transport via diffusion (extracellular to periplasm), encoded by G2583_0277 or G2583_1164 or G2583_1752 or G2583_2756.
- doxorubicin [extracellular space] <=> doxorubicin [periplasm]. Doxorubicin transport via diffusion (extracellular to periplasm), encoded by G2583_1752 or G2583_2756 or G2583_1164 or G2583_0277.
- D-Serine [extracellular space] <=> D-Serine [periplasm]. D-serine transport via diffusion (extracellular to periplasm), encoded by G2583_0277 or G2583_1164 or G2583_1752 or G2583_2756.
- dTMP [extracellular space] <=> dTMP [periplasm]. dTMP transport via diffusion (extracellular to periplasm), encoded by G2583_0277 or G2583_1164 or G2583_1752 or G2583_2756.
- dUMP [extracellular space] <=> dUMP [periplasm]. dUMP transport via diffusion (extracellular to periplasm), encoded by G2583_0277 or G2583_1164 or G2583_1752 or G2583_2756.
- Ethanolamine [extracellular space] <=> Ethanolamine [periplasm]. ethanolamine transport via diffusion (extracellular), encoded by G2583_0277 or G2583_1164 or G2583_1752 or G2583_2756.
- ethanesulfonate [extracellular space] <=> ethanesulfonate [periplasm]. ethanesulfonate transport via diffusion (extracellular to periplasm), encoded by G2583_0277 or G2583_1164 or G2583_1752 or G2583_2756.
- Ethanol [extracellular space] <=> Ethanol [periplasm]. ethanol transport via diffusion (extracellular to periplasm), encoded by G2583_0277 or G2583_1164 or G2583_1752 or G2583_2756.
- D-Fructose 6-phosphate [extracellular space] <=> D-Fructose 6-phosphate [periplasm]. fructose 6-phosphate transport via diffusion (extracellular to periplasm), encoded by G2583_0277 or G2583_1164 or G2583_1752 or G2583_2756.
- Formaldehyde [extracellular space] <=> Formaldehyde [periplasm]. formaldehyde transport via diffusion (extracellular to periplasm), encoded by G2583_0277 or G2583_1164 or G2583_1752 or G2583_2756.
- Fe2+ [extracellular space] <=> Fe2+ [periplasm]. iron (II) transport via diffusion (extracellular to periplasm), encoded by G2583_0277 or G2583_1164 or G2583_1752 or G2583_2756.
- Fe3+ [extracellular space] <=> Fe3+ [periplasm]. iron (III) transport via diffusion (extracellular to periplasm), encoded by G2583_0277 or G2583_1164 or G2583_1752 or G2583_2756.
- Formate [extracellular space] <=> Formate [periplasm]. formate transport via diffusion (extracellular to periplasm), encoded by G2583_0277 or G2583_1164 or G2583_1752 or G2583_2756.
- fructoselysine [extracellular space] <=> fructoselysine [periplasm]. fructoselysine transporter via diffusion (extracellular), encoded by G2583_0277 or G2583_1164 or G2583_1752 or G2583_2756.
- D-Fructuronate [extracellular space] <=> D-Fructuronate [periplasm]. D-fructuronate transport via diffusion (extracellular), encoded by G2583_0277 or G2583_1164 or G2583_1752 or G2583_2756.
- D-Fructose [extracellular space] <=> D-Fructose [periplasm]. D-fructose transport via diffusion (extracellular to periplasm), encoded by G2583_0277 or G2583_1164 or G2583_1752 or G2583_2756.
- L-Fucose [extracellular space] <=> L-Fucose [periplasm]. L-fucose transport via diffusion (extracellular to periplasm), encoded by G2583_0277 or G2583_1164 or G2583_1752 or G2583_2756.
- Fumarate [extracellular space] <=> Fumarate [periplasm]. Fumarate transport via diffusion (extracellular to periplasm), encoded by G2583_0277 or G2583_1164 or G2583_1752 or G2583_2756.
- fusidic acid [extracellular space] <=> fusidic acid [periplasm]. Fusidic acid transport via diffusion (extracellular to periplasm), encoded by G2583_1752 or G2583_2756 or G2583_1164 or G2583_0277.
- D-Glucose 1-phosphate [extracellular space] <=> D-Glucose 1-phosphate [periplasm]. D-glucose 1-phosphate transport via diffusion, encoded by G2583_0277 or G2583_1164 or G2583_1752 or G2583_2756.
- sn-Glycero-3-phosphocholine [extracellular space] <=> sn-Glycero-3-phosphocholine [periplasm]. glycero-3-phosphocholine transport via diffusion (extracellular to periplasm), encoded by G2583_0277 or G2583_1164 or G2583_1752 or G2583_2756.
- sn-Glycero-3-phosphoethanolamine [extracellular space] <=> sn-Glycero-3-phosphoethanolamine [periplasm]. glycero-3-phosphoethanolamine transport via diffusion (extracellular to periplasm), encoded by G2583_1164 or G2583_1752 or G2583_2756 or G2583_0277.
- Glycerophosphoglycerol [extracellular space] <=> Glycerophosphoglycerol [periplasm]. glycerophoglycerol transport via diffusion (extracellular to periplasm), encoded by G2583_0277 or G2583_1164 or G2583_1752 or G2583_2756.
- sn-Glycero-3-phospho-1-inositol [extracellular space] <=> sn-Glycero-3-phospho-1-inositol [periplasm]. glycero-3-phospho-1-inositol transport via diffusion (extracellular to periplasm), encoded by G2583_0277 or G2583_1164 or G2583_1752 or G2583_2756.
- Glycerophosphoserine [extracellular space] <=> Glycerophosphoserine [periplasm]. glycerophosphserine transport via diffusion (extracellular to periplasm), encoded by G2583_0277 or G2583_1164 or G2583_1752 or G2583_2756.
- D-Glucose 6-phosphate [extracellular space] <=> D-Glucose 6-phosphate [periplasm]. glucose 6-phosphate transport via diffusion (extracellular to periplasm), encoded by G2583_0277 or G2583_1164 or G2583_1752 or G2583_2756.
- alpha-D-Galactose 1-phosphate [extracellular space] <=> alpha-D-Galactose 1-phosphate [periplasm]. D-galactose 1-phosphate transport via diffusion (extracellular to periplasm), encoded by G2583_0277 or G2583_1164 or G2583_1752 or G2583_2756.
- beta D-Galactose [extracellular space] <=> beta D-Galactose [periplasm]. beta D-galactose transport via diffusion (extracellular to periplasm), encoded by G2583_0277 or G2583_1164 or G2583_1752 or G2583_2756.
- L-Galactonate [extracellular space] <=> L-Galactonate [periplasm]. L-galactonate transport via diffusion (extracellular to periplasm), encoded by G2583_2756 or G2583_1752 or G2583_1164 or G2583_0277.
- D-Galactonate [extracellular space] <=> D-Galactonate [periplasm]. D-galactonate transport via diffusion (extracellular to periplasm), encoded by G2583_0277 or G2583_1164 or G2583_1752 or G2583_2756.
- D-Galactarate [extracellular space] <=> D-Galactarate [periplasm]. D-galactarte transport via diffusion (extracellular to periplasm), encoded by G2583_0277 or G2583_1164 or G2583_1752 or G2583_2756.
- Galactitol [extracellular space] <=> Galactitol [periplasm]. Galactitol transport via diffusion (extracellular to periplasm), encoded by G2583_0277 or G2583_1164 or G2583_1752 or G2583_2756.
- D-Galacturonate [extracellular space] <=> D-Galacturonate [periplasm]. D-galacturonate transport via diffusion (extracellular to periplasm), encoded by G2583_0277 or G2583_1164 or G2583_1752 or G2583_2756.
- D-Galactose [extracellular space] <=> D-Galactose [periplasm]. D-galactose transport via diffusion (extracellular to periplasm), encoded by G2583_0277 or G2583_1164 or G2583_1752 or G2583_2756.
- D-Glucosamine 6-phosphate [extracellular space] <=> D-Glucosamine 6-phosphate [periplasm]. D-glucosamine 6-phosphate transport via diffusion (extracellular to periplasm), encoded by G2583_0277 or G2583_1164 or G2583_1752 or G2583_2756.
- D-Glucosamine [extracellular space] <=> D-Glucosamine [periplasm]. D-glucosamine transport via diffusion (extracellular to periplasm), encoded by G2583_0277 or G2583_1164 or G2583_1752 or G2583_2756.
- gamma-butyrobetaine [extracellular space] <=> gamma-butyrobetaine [periplasm]. gamma-butyrobetaine transport via diffusion (extracellular to periplasm), encoded by G2583_0277 or G2583_1164 or G2583_1752 or G2583_2756.
- GDP [extracellular space] <=> GDP [periplasm]. GDP transport via diffusion (extracellular to periplasm), encoded by G2583_1752 or G2583_2756 or G2583_1164 or G2583_0277.
- D-Gluconate [extracellular space] <=> D-Gluconate [periplasm]. D-gluconate transport via diffusion (extracellular to periplasm), encoded by G2583_0277 or G2583_1164 or G2583_1752 or G2583_2756.
- D-Glucarate [extracellular space] <=> D-Glucarate [periplasm]. D-glucarate transport via diffusion (extracellular to periplasm), encoded by G2583_0277 or G2583_1164 or G2583_1752 or G2583_2756.
- D-Glucuronate 1-phosphate [extracellular space] <=> D-Glucuronate 1-phosphate [periplasm]. D-glucuronate 1-phosphate transport via diffusion (extracellular to periplasm), encoded by G2583_0277 or G2583_1164 or G2583_1752 or G2583_2756.
- D-Glucuronate [extracellular space] <=> D-Glucuronate [periplasm]. D-glucuronat transport via diffusion (extracellular to periplasm), encoded by G2583_0277 or G2583_1164 or G2583_1752 or G2583_2756.
- D-Glucose [extracellular space] <=> D-Glucose [periplasm]. glucose transport via diffusion (extracellular to periplasm), encoded by G2583_0277 or G2583_1164 or G2583_1752 or G2583_2756.
- L-Glutamine [extracellular space] <=> L-Glutamine [periplasm]. L-glutamine transport via diffusion (extracellular to periplasm), encoded by G2583_0277 or G2583_1164 or G2583_1752 or G2583_2756.
- L-Glutamate [extracellular space] <=> L-Glutamate [periplasm]. L-glutamate transport via diffusion (extracellular to periplasm), encoded by G2583_0277 or G2583_1164 or G2583_1752 or G2583_2756.
- D-Glyceraldehyde [extracellular space] <=> D-Glyceraldehyde [periplasm]. Glyceraldehyde transport via diffusion (extracellular to periplasm), encoded by G2583_0277 or G2583_1164 or G2583_1752 or G2583_2756.
- Glycine betaine [extracellular space] <=> Glycine betaine [periplasm]. Glycine betaine transport via diffusion (extracellular to periplasm), encoded by G2583_0277 or G2583_1164 or G2583_1752 or G2583_2756.
- Glycerol 2-phosphate [extracellular space] <=> Glycerol 2-phosphate [periplasm]. Glycerol-2-phosphate transport via diffusion (extracellular to periplasm), encoded by G2583_2756 or G2583_0277 or G2583_1164 or G2583_1752.